One subsystem of R_gnavus (DriesClose/Validation-PaRMMoSaHN), a genome-scale metabolic model of an organism or community that the file does not name: 3 reactions and 2 genes.

- S-Adenosyl-L-methionine + 8-Amino-7-oxononanoate <-> 7-8-Diaminononanoate + S-Adenosyl-4-methylthio-2-oxobutanoate in the cytosol. S-Adenosyl-L-methionine:8-amino-7-oxononanoate aminotransferase (EC 2.6.1.62), encoded by BPNJPA_09905.
- CO2 + ATP + 7-8-Diaminononanoate -> Phosphate + 3 H+ + ADP + Dethiobiotin in the cytosol. 7,8-Diaminononanoate:carbon-dioxide cyclo-ligase (EC 6.3.3.3), no gene assigned.
- 2 S-Adenosyl-L-methionine + Dethiobiotin + 2 Reducedferredoxin + S -> 2 L-Methionine + BIOT + 2 5'-Deoxyadenosine + 2 Oxidizedferredoxin in the cytosol. Dethiobiotin:sulfur sulfurtransferase (EC 2.8.1.6), encoded by BPNJPA_13355.

Genes: BPNJPA_09905, BPNJPA_13355

Subsystem: biotin biosynthesis from 8-amino-7-oxononanoate I